One subsystem of model_tgondii_dss (BioSystemsUM/merlinv4_paper), a genome-scale metabolic model of Toxoplasma gondii ME49: 640 reactions and 416 genes (part 1 of 4).

1. L-Arabitol + NADP+ <=> L-Arabinose + NADPH + H+, EC 1.1.1.21
   NADP+ + L-Arabitol <-> L-Arabinose + H+ + NADPH  (inside)
   Genes: TGME49_281620
   KEGG R01759

2. L-Arabitol + NAD+ <=> L-Arabinose + NADH + H+, EC 1.1.1.21
   NAD+ + L-Arabitol <-> L-Arabinose + H+ + NADH  (inside)
   Genes: TGME49_281620
   KEGG R01758

3. Lactose + H2O <=> alpha-D-Glucose + D-Galactose, EC 3.2.1.23, 3.2.1.108
   H2O + Lactose <-> alpha-D-Glucose + D-Galactose  (inside)
   Genes: TGME49_320588
   KEGG R01678

4. D-Gal alpha 1->6D-Gal alpha 1->6D-Glucose + H2O <=> D-Galactose + Melibiose, EC 3.2.1.22
   H2O + D-Gal alpha 1->6D-Gal alpha 1->6D-Glucose <-> Melibiose + D-Galactose  (inside)
   Genes: TGME49_254880
   KEGG R05549

5. Stachyose + H2O <=> Raffinose + D-Galactose, EC 3.2.1.22
   H2O + Stachyose <-> D-Galactose + Raffinose  (inside)
   Genes: TGME49_254880
   KEGG R03634

6. D-Galactose + NADPH + H+ <=> Galactitol + NADP+, EC 1.1.1.21
   H+ + NADPH + D-Galactose <-> NADP+ + Galactitol  (inside)
   Genes: TGME49_281620
   KEGG R01095

7. D-Galactose + NADH + H+ <=> Galactitol + NAD+, EC 1.1.1.21
   H+ + NADH + D-Galactose <-> NAD+ + Galactitol  (inside)
   Genes: TGME49_281620
   KEGG R01093

8. Lactosylceramide + H2O <=> Glucosylceramide + D-Galactose, EC 3.2.1.23
   H2O + Lactosylceramide <-> Glucosylceramide + D-Galactose  (inside)
   Genes: TGME49_320588
   KEGG R03355

9. Melibiose + H2O <=> D-Galactose + D-Glucose, EC 3.2.1.22
   H2O + Melibiose <-> D-Glucose + D-Galactose  (inside)
   Genes: TGME49_254880
   KEGG R01101

10. ATP + D-Glucose <=> ADP + D-Glucose 6-phosphate, EC 2.7.1.2, 2.7.1.1
   ATP + D-Glucose <-> D-Glucose 6-phosphate + ADP  (inside)
   Genes: TGME49_265450
   KEGG R00299

11. D-Glucose 6-phosphate <=> D-Fructose 6-phosphate, EC 5.3.1.9
   D-Glucose 6-phosphate <-> D-Fructose 6-phosphate  (inside)
   Genes: GPI [TGME49_283780]
   KEGG R00771

12. D-Fructose 1,6-bisphosphate + H2O <=> D-Fructose 6-phosphate + Orthophosphate, EC 3.1.3.11
   H2O + D-Fructose 1,6-bisphosphate <-> D-Fructose 6-phosphate + Orthophosphate  (inside)
   Genes: TGME49_247510 or TGME49_205380
   KEGG R00762

13. ATP + D-Fructose <=> ADP + D-Fructose 6-phosphate, EC 2.7.1.1, 2.7.1.4
   ATP + D-Fructose <-> ADP + D-Fructose 6-phosphate  (inside)
   Genes: TGME49_265450
   KEGG R00760

14. D-Fructose 6-phosphate + D-Glyceraldehyde 3-phosphate <=> D-Erythrose 4-phosphate + D-Xylulose 5-phosphate, EC 2.2.1.1
   D-Fructose 6-phosphate + D-Glyceraldehyde 3-phosphate <-> D-Xylulose 5-phosphate + D-Erythrose 4-phosphate  (inside)
   Genes: TGME49_318310
   KEGG R01067

15. D-Ribulose 5-phosphate <=> D-Xylulose 5-phosphate, EC 5.1.3.1
   D-Ribulose 5-phosphate <-> D-Xylulose 5-phosphate  (inside)
   Genes: TGME49_247670
   KEGG R01529

16. Sedoheptulose 7-phosphate + D-Glyceraldehyde 3-phosphate <=> D-Ribose 5-phosphate + D-Xylulose 5-phosphate, EC 2.2.1.1
   Sedoheptulose 7-phosphate + D-Glyceraldehyde 3-phosphate <-> D-Xylulose 5-phosphate + D-Ribose 5-phosphate  (inside)
   Genes: TGME49_318310
   KEGG R01641

17. ATP + D-Ribose <=> ADP + D-Ribose 5-phosphate, EC 2.7.1.15
   D-Ribose + ATP <-> ADP + D-Ribose 5-phosphate  (inside)
   Genes: TGME49_305030
   KEGG R01051

18. D-Ribose 5-phosphate <=> D-Ribulose 5-phosphate, EC 5.3.1.6
   D-Ribose 5-phosphate <-> D-Ribulose 5-phosphate  (inside)
   Genes: TGME49_239310
   KEGG R01056

19. 6-Phospho-D-gluconate + NADP+ <=> D-Ribulose 5-phosphate + CO2 + NADPH + H+, EC 1.1.1.44, 1.1.1.351
   NADP+ + 6-Phospho-D-gluconate <-> H+ + NADPH + D-Ribulose 5-phosphate + CO2  (inside)
   Genes: TGME49_307850 or TGME49_242600
   KEGG R01528

20. ADP-ribose + H2O <=> AMP + D-Ribose 5-phosphate, EC 3.6.1.53, 3.6.1.21, 3.6.1.13
   ADP-ribose + H2O <-> AMP + D-Ribose 5-phosphate  (inside)
   Genes: TGME49_282190 or TGME49_247220
   KEGG R01054

21. alpha-D-Ribose 1-phosphate <=> D-Ribose 5-phosphate, EC 5.4.2.7, 5.4.2.2
   alpha-D-Ribose 1-phosphate <-> D-Ribose 5-phosphate  (inside)
   Genes: GPM2 [TGME49_318580] or GPM1 [TGME49_285980] or GPM2 [TGME49_318580]
   KEGG R01057

22. D-Ribose 5-phosphate + D-Glyceraldehyde 3-phosphate + L-Glutamine <=> Pyridoxal phosphate + L-Glutamate + 3 H2O + Orthophosphate, EC 4.3.3.6
   D-Ribose 5-phosphate + L-Glutamine + D-Glyceraldehyde 3-phosphate <-> 3 H2O + L-Glutamate + Pyridoxal phosphate + Orthophosphate  (inside)
   Genes: TGME49_237140 or TGME49_281490
   KEGG R10089

23. L-Tyrosine + 2-Oxoglutarate <=> 3-(4-Hydroxyphenyl)pyruvate + L-Glutamate, EC 2.6.1.57, 2.6.1.5, 2.6.1.1, 2.6.1.9
   L-Tyrosine + 2-Oxoglutarate <-> L-Glutamate + 3-(4-Hydroxyphenyl)pyruvate  (inside)
   Genes: TGME49_248600 or TGME49_310680
   KEGG R00734

24. ATP + UTP + L-Glutamine + H2O <=> ADP + Orthophosphate + CTP + L-Glutamate, EC 6.3.4.2
   H2O + UTP + ATP + L-Glutamine <-> L-Glutamate + ADP + Orthophosphate + CTP  (inside)
   Genes: TGME49_299210
   KEGG R00573

25. ATP + Dihydropteroate + L-Glutamate <=> ADP + Orthophosphate + Dihydrofolate, EC 6.3.2.17, 6.3.2.12
   L-Glutamate + ATP + Dihydropteroate <-> ADP + Dihydrofolate + Orthophosphate  (inside)
   Genes: TGME49_271350
   KEGG R02237

26. L-Cysteate + 2-Oxoglutarate <=> 3-Sulfopyruvate + L-Glutamate, EC 2.6.1.1
   L-Cysteate + 2-Oxoglutarate <-> L-Glutamate + 3-Sulfopyruvate  (inside)
   Genes: TGME49_248600
   KEGG R02433

27. L-Valine + 2-Oxoglutarate <=> 3-Methyl-2-oxobutanoic acid + L-Glutamate, EC 2.6.1.42, 2.6.1.6
   2-Oxoglutarate + L-Valine <-> L-Glutamate + 3-Methyl-2-oxobutanoic acid  (inside)
   Genes: TGME49_297850
   KEGG R01214

28. L-Cysteine + 2-Oxoglutarate <=> Mercaptopyruvate + L-Glutamate, EC 2.6.1.1, 2.6.1.3
   L-Cysteine + 2-Oxoglutarate <-> L-Glutamate + Mercaptopyruvate  (inside)
   Genes: TGME49_248600
   KEGG R00895

29. ATP + L-Glutamate + (S)-2-Aminobutanoate <=> ADP + Orthophosphate + gamma-L-Glutamyl-L-2-aminobutyrate, EC 6.3.2.2
   L-Glutamate + ATP + (S)-2-Aminobutanoate <-> ADP + gamma-L-Glutamyl-L-2-aminobutyrate + Orthophosphate  (inside)
   Genes: TGME49_232590
   KEGG R10993

30. ATP + gamma-L-Glutamyl-L-2-aminobutyrate + Glycine <=> ADP + Orthophosphate + Ophthalmate, EC 6.3.2.3
   Glycine + gamma-L-Glutamyl-L-2-aminobutyrate + ATP <-> Ophthalmate + ADP + Orthophosphate  (inside)
   Genes: TGME49_226800
   KEGG R10994

31. O-Phospho-4-hydroxy-L-threonine + 2-Oxoglutarate <=> 2-Oxo-3-hydroxy-4-phosphobutanoate + L-Glutamate, EC 2.6.1.52
   O-Phospho-4-hydroxy-L-threonine + 2-Oxoglutarate <-> L-Glutamate + 2-Oxo-3-hydroxy-4-phosphobutanoate  (inside)
   Genes: TGME49_218780
   KEGG R05085

32. L-Glutamate + NAD+ + H2O <=> 2-Oxoglutarate + Ammonia + NADH + H+, EC 1.4.1.2, 1.4.1.3, 1.4.1.14
   H2O + L-Glutamate + NAD+ <-> H+ + Ammonia + NADH + 2-Oxoglutarate  (inside)
   Genes: TGME49_249390
   KEGG R00243

33. 2-Oxoglutarate + CoA + NAD+ <=> Succinyl-CoA + CO2 + NADH + H+, EC 1.2.4.2, 2.3.1.61, 1.8.1.4
   NAD+ + 2-Oxoglutarate + CoA <-> H+ + NADH + Succinyl-CoA + CO2  (inside)
   Genes: PDHE3II [TGME49_206470] or TGME49_219550 or TGME49_244200 or PDHE3I [TGME49_305980]
   KEGG R08549

34. Succinyl-CoA + Glycine <=> 5-Aminolevulinate + CoA + CO2, EC 2.3.1.37
   Glycine + Succinyl-CoA <-> 5-Aminolevulinate + CO2 + CoA  (inside)
   Genes: TGME49_258690
   KEGG R00830

35. 2 5-Aminolevulinate <=> Porphobilinogen + 2 H2O, EC 4.2.1.24
   2 5-Aminolevulinate <-> 2 H2O + Porphobilinogen  (inside)
   Genes: PBGS [TGME49_253900]
   KEGG R00036

36. 4 Porphobilinogen + H2O <=> Hydroxymethylbilane + 4 Ammonia, EC 2.5.1.61
   H2O + 4 Porphobilinogen <-> 4 Ammonia + Hydroxymethylbilane  (inside)
   Genes: TGME49_271420
   KEGG R00084

37. Hydroxymethylbilane <=> Uroporphyrinogen I + H2O
   Hydroxymethylbilane <-> H2O + Uroporphyrinogen I  (inside)
   KEGG R03166

38. Uroporphyrinogen I <=> Coproporphyrinogen I + 4 CO2, EC 4.1.1.37
   Uroporphyrinogen I <-> 4 CO2 + Coproporphyrinogen I  (inside)
   Genes: TGME49_289940
   KEGG R04972

39. Hydroxymethylbilane <=> Uroporphyrinogen III + H2O, EC 4.2.1.75
   Hydroxymethylbilane <-> H2O + Uroporphyrinogen III  (inside)
   Genes: TGME49_264200
   KEGG R03165

40. Uroporphyrinogen III <=> Coproporphyrinogen III + 4 CO2, EC 4.1.1.37
   Uroporphyrinogen III <-> 4 CO2 + Coproporphyrinogen III  (inside)
   Genes: TGME49_289940
   KEGG R03197

41. Coproporphyrinogen III + Oxygen <=> Protoporphyrinogen IX + 2 CO2 + 2 H2O, EC 1.3.3.3
   Oxygen + Coproporphyrinogen III <-> 2 H2O + Protoporphyrinogen IX + 2 CO2  (inside)
   Genes: TGME49_223020
   KEGG R03220

42. ATP + Succinate + CoA <=> ADP + Orthophosphate + Succinyl-CoA, EC 6.2.1.5
   ATP + Succinate + CoA <-> ADP + Orthophosphate + Succinyl-CoA  (inside)
   Genes: TGME49_309752 and SCSA [TGME49_290600]
   KEGG R00405

43. Succinyl-CoA + Acetyl-CoA <=> CoA + 3-Oxoadipyl-CoA, EC 2.3.1.174, 2.3.1.16
   Succinyl-CoA + Acetyl-CoA <-> 3-Oxoadipyl-CoA + CoA  (inside)
   Genes: TGME49_273740
   KEGG R00829

44. (3S)-3-Hydroxyadipyl-CoA + NAD+ <=> 3-Oxoadipyl-CoA + NADH + H+, EC 1.1.1.35, 1.1.1.157
   (3S)-3-Hydroxyadipyl-CoA + NAD+ <-> H+ + 3-Oxoadipyl-CoA + NADH  (inside)
   Genes: TGME49_232090
   KEGG R06941

45. L-Glutamate + NADP+ + H2O <=> 2-Oxoglutarate + Ammonia + NADPH + H+, EC 1.4.1.4, 1.4.1.3, 1.4.1.13
   H2O + L-Glutamate + NADP+ <-> H+ + Ammonia + NADPH + 2-Oxoglutarate  (inside)
   Genes: TGME49_293180
   KEGG R00248

46. L-Histidinol phosphate + 2-Oxoglutarate <=> 3-(Imidazol-4-yl)-2-oxopropyl phosphate + L-Glutamate, EC 2.6.1.9
   L-Histidinol phosphate + 2-Oxoglutarate <-> L-Glutamate + 3-(Imidazol-4-yl)-2-oxopropyl phosphate  (inside)
   Genes: TGME49_310680
   KEGG R03243

47. ATP + L-Glutamate + L-Cysteine <=> ADP + Orthophosphate + gamma-L-Glutamyl-L-cysteine, EC 6.3.2.2
   L-Glutamate + ATP + L-Cysteine <-> ADP + gamma-L-Glutamyl-L-cysteine + Orthophosphate  (inside)
   Genes: TGME49_232590
   KEGG R00894

48. ATP + gamma-L-Glutamyl-L-cysteine + Glycine <=> ADP + Orthophosphate + Glutathione, EC 6.3.2.3
   Glycine + gamma-L-Glutamyl-L-cysteine + ATP <-> ADP + Orthophosphate + Glutathione  (inside)
   Genes: TGME49_226800
   KEGG R00497

49. (R)-S-Lactoylglutathione <=> Glutathione + Methylglyoxal, EC 4.4.1.5
   (R)-S-Lactoylglutathione <-> Methylglyoxal + Glutathione  (inside)
   Genes: TGME49_248400
   KEGG R02530

50. Glutathione + Formaldehyde <=> S-(Hydroxymethyl)glutathione, EC 4.4.1.22
   Formaldehyde + Glutathione <-> S-(Hydroxymethyl)glutathione  (inside)
   KEGG R06982

51. S-(Hydroxymethyl)glutathione + NAD+ <=> S-Formylglutathione + NADH + H+, EC 1.1.1.284
   NAD+ + S-(Hydroxymethyl)glutathione <-> H+ + S-Formylglutathione + NADH  (inside)
   Genes: TGME49_311780
   KEGG R06983

52. Lipid hydroperoxide + 2 Glutathione <=> Lipid + Glutathione disulfide + 2 H2O, EC 1.11.1.12
   2 Glutathione + Lipid hydroperoxide <-> 2 H2O + Glutathione disulfide + Lipid  (inside)
   Genes: TPX1 [TGME49_266120]
   KEGG R03167

53. 2 Glutathione + NADP+ <=> Glutathione disulfide + NADPH + H+, EC 1.8.1.7
   NADP+ + 2 Glutathione <-> Glutathione disulfide + H+ + NADPH  (inside)
   Genes: TGME49_246920
   KEGG R00115

54. 2 Glutathione + ROOH <=> Glutathione disulfide + H2O + ROH, EC 1.11.1.27
   ROOH + 2 Glutathione <-> H2O + Glutathione disulfide + ROH  (inside)
   Genes: TGME49_309210 or TGME49_286630
   KEGG R12578

55. (R)-S-Lactoylglutathione + H2O <=> Glutathione + (R)-Lactate, EC 3.1.2.6
   H2O + (R)-S-Lactoylglutathione <-> (R)-Lactate + Glutathione  (inside)
   Genes: TGME49_281630
   KEGG R01736

56. L-Cysteine + Glutathione + NADP+ <=> S-Glutathionyl-L-cysteine + NADPH, EC 1.8.1.10, 1.8.1.9
   NADP+ + L-Cysteine + Glutathione <-> S-Glutathionyl-L-cysteine + NADPH  (inside)
   Genes: TGME49_309730
   KEGG R00900

57. RX + Glutathione <=> Halide + R-S-Glutathione, EC 2.5.1.18
   RX + Glutathione <-> R-S-Glutathione + Halide  (inside)
   Genes: TGME49_240560
   KEGG R03522

58. Aminoacetone + H2O + Oxygen <=> Methylglyoxal + Ammonia + Hydrogen peroxide, EC 1.4.3.4, 1.4.3.21
   H2O + Oxygen + Aminoacetone <-> Ammonia + Methylglyoxal + Hydrogen peroxide  (inside)
   Genes: LSD1 [TGME49_242415]
   KEGG R02529

59. tRNA(Glu) + L-Glutamate + ATP <=> L-Glutamyl-tRNA(Glu) + Diphosphate + AMP, EC 6.1.1.17, 6.1.1.24
   L-Glutamate + ATP + tRNA(Glu) <-> Diphosphate + L-Glutamyl-tRNA(Glu) + AMP  (inside)
   Genes: TGME49_241870 or TGME49_263870
   KEGG R05578

60. L-Aspartate + 2-Oxoglutarate <=> Oxaloacetate + L-Glutamate, EC 2.6.1.1
   L-Aspartate + 2-Oxoglutarate <-> L-Glutamate + Oxaloacetate  (inside)
   Genes: TGME49_248600
   KEGG R00355

61. Glycine + 2-Oxoglutarate <=> Glyoxylate + L-Glutamate, EC 2.6.1.44, 2.6.1.4
   Glycine + 2-Oxoglutarate <-> L-Glutamate + Glyoxylate  (inside)
   Genes: TGME49_264030
   KEGG R00372

62. L-Ornithine + 2-Oxoglutarate <=> L-Glutamate 5-semialdehyde + L-Glutamate, EC 2.6.1.13
   L-Ornithine + 2-Oxoglutarate <-> L-Glutamate + L-Glutamate 5-semialdehyde  (inside)
   Genes: TGME49_269110
   KEGG R00667

63. ATP + L-Aspartate + L-Glutamine + H2O <=> AMP + Diphosphate + L-Asparagine + L-Glutamate, EC 6.3.5.4
   H2O + L-Aspartate + ATP + L-Glutamine <-> Diphosphate + L-Glutamate + L-Asparagine + AMP  (inside)
   Genes: TGME49_253430
   KEGG R00578

64. L-Leucine + 2-Oxoglutarate <=> 4-Methyl-2-oxopentanoate + L-Glutamate, EC 2.6.1.42, 2.6.1.67, 2.6.1.6
   L-Leucine + 2-Oxoglutarate <-> L-Glutamate + 4-Methyl-2-oxopentanoate  (inside)
   Genes: TGME49_297850
   KEGG R01090

65. 3-Sulfino-L-alanine + 2-Oxoglutarate <=> 3-Sulfinylpyruvate + L-Glutamate, EC 2.6.1.1
   3-Sulfino-L-alanine + 2-Oxoglutarate <-> 3-Sulfinylpyruvate + L-Glutamate  (inside)
   Genes: TGME49_248600
   KEGG R02619

66. L-Glutamine + H2O <=> L-Glutamate + Ammonia, EC 4.3.3.6, 6.3.5.13, 1.4.1.14, 1.4.1.13, 3.5.1.2, 4.3.2.10, 6.3.4.2, 1.4.7.1, 3.5.1.38, 6.3.5.2, 6.3.5.5, 6.3.5.4
   H2O + L-Glutamine <-> L-Glutamate + Ammonia  (inside)
   Genes: TGME49_299210 or TGME49_281490 or TGME49_237140 or TGME49_253430 or TGME49_281490 or TGME49_230450
   KEGG R00256

67. L-Phenylalanine + 2-Oxoglutarate <=> Phenylpyruvate + L-Glutamate, EC 2.6.1.57, 2.6.1.5, 2.6.1.1, 2.6.1.9
   2-Oxoglutarate + L-Phenylalanine <-> L-Glutamate + Phenylpyruvate  (inside)
   Genes: TGME49_248600 or TGME49_310680
   KEGG R00694

68. ATP + Deamino-NAD+ + L-Glutamine + H2O <=> AMP + Diphosphate + NAD+ + L-Glutamate, EC 6.3.5.1
   H2O + ATP + Deamino-NAD+ + L-Glutamine <-> Diphosphate + L-Glutamate + AMP + NAD+  (inside)
   Genes: TGME49_269800
   KEGG R00257

69. L-Alanine + 2-Oxoglutarate <=> Pyruvate + L-Glutamate, EC 2.6.1.2
   L-Alanine + 2-Oxoglutarate <-> L-Glutamate + Pyruvate  (inside)
   Genes: TGME49_264030
   KEGG R00258

70. GTP + Pyruvate <=> GDP + Phosphoenolpyruvate, EC 2.7.1.40
   GTP + Pyruvate <-> Phosphoenolpyruvate + GDP  (inside)
   Genes: PYKII [TGME49_299070] or PYKI [TGME49_256760]
   KEGG R00430

71. ATP + Oxaloacetate <=> ADP + Phosphoenolpyruvate + CO2, EC 4.1.1.49
   ATP + Oxaloacetate <-> Phosphoenolpyruvate + ADP + CO2  (inside)
   Genes: TGME49_289930 or TGME49_289650
   KEGG R00341

72. dGTP + Pyruvate <=> dGDP + Phosphoenolpyruvate, EC 2.7.1.40
   Pyruvate + dGTP <-> Phosphoenolpyruvate + dGDP  (inside)
   Genes: PYKI [TGME49_256760] or PYKII [TGME49_299070]
   KEGG R01858

73. 2-Phospho-D-glycerate <=> Phosphoenolpyruvate + H2O, EC 4.2.1.11
   2-Phospho-D-glycerate <-> H2O + Phosphoenolpyruvate  (inside)
   Genes: TGME49_268850 or TGME49_268860
   KEGG R00658

74. Phosphoenolpyruvate + D-Erythrose 4-phosphate + H2O <=> 2-Dehydro-3-deoxy-D-arabino-heptonate 7-phosphate + Orthophosphate, EC 2.5.1.54
   H2O + Phosphoenolpyruvate + D-Erythrose 4-phosphate <-> 2-Dehydro-3-deoxy-D-arabino-heptonate 7-phosphate + Orthophosphate  (inside)
   Genes: TGME49_221260
   KEGG R01826

75. dATP + Pyruvate <=> dADP + Phosphoenolpyruvate, EC 2.7.1.40
   Pyruvate + dATP <-> Phosphoenolpyruvate + dADP  (inside)
   Genes: PYKI [TGME49_256760] or PYKII [TGME49_299070]
   KEGG R01138

76. ATP + Pyruvate <=> ADP + Phosphoenolpyruvate, EC 2.7.1.40
   ATP + Pyruvate <-> Phosphoenolpyruvate + ADP  (inside)
   Genes: PYKII [TGME49_299070] or PYKI [TGME49_256760]
   KEGG R00200

77. ATP + dADP <=> ADP + dATP, EC 2.7.4.6
   dADP + ATP <-> ADP + dATP  (inside)
   Genes: TGME49_202210 or TGME49_307603 or TGME49_257740 or TGME49_295350 or TGME49_230460
   KEGG R01137

78. dADP + Thioredoxin disulfide + H2O <=> Thioredoxin + ADP, EC 1.17.4.1
   H2O + dADP + Thioredoxin disulfide <-> ADP + Thioredoxin  (inside)
   Genes: TGME49_207060 or TGME49_294640
   KEGG R02017

79. dCDP + Thioredoxin disulfide + H2O <=> Thioredoxin + CDP, EC 1.17.4.1
   H2O + dCDP + Thioredoxin disulfide <-> CDP + Thioredoxin  (inside)
   Genes: TGME49_207060 or TGME49_294640
   KEGG R02024

80. CTP + Dolichol <=> CDP + Dolichyl phosphate, EC 2.7.1.108
   CTP + Dolichol <-> Dolichyl phosphate + CDP  (inside)
   Genes: TGME49_271170
   KEGG R01018

81. GDP-mannose + Dolichyl phosphate <=> GDP + Dolichyl phosphate D-mannose, EC 2.4.1.83
   GDP-mannose + Dolichyl phosphate <-> Dolichyl phosphate D-mannose + GDP  (inside)
   Genes: TGME49_277970
   KEGG R01009

82. UDP-glucose + Dolichyl phosphate <=> UDP + Dolichyl beta-D-glucosyl phosphate, EC 2.4.1.117
   Dolichyl phosphate + UDP-glucose <-> UDP + Dolichyl beta-D-glucosyl phosphate  (inside)
   Genes: TGME49_216540
   KEGG R01005

83. ATP + CDP <=> ADP + CTP, EC 2.7.4.6
   ATP + CDP <-> ADP + CTP  (inside)
   Genes: TGME49_257740 or TGME49_202210 or TGME49_307603 or TGME49_230460 or TGME49_295350
   KEGG R00570

84. ATP + UTP + Ammonia <=> ADP + Orthophosphate + CTP, EC 6.3.4.2
   UTP + Ammonia + ATP <-> ADP + Orthophosphate + CTP  (inside)
   Genes: TGME49_299210
   KEGG R00571

85. CTP + N-Trimethyl-2-aminoethylphosphonate <=> Diphosphate + CMP-N-trimethyl-2-aminoethylphosphonate, EC 2.7.7.15
   N-Trimethyl-2-aminoethylphosphonate + CTP <-> Diphosphate + CMP-N-trimethyl-2-aminoethylphosphonate  (inside)
   Genes: TGME49_216930
   KEGG R02590

86. CMP-N-trimethyl-2-aminoethylphosphonate + 1,2-Diacyl-sn-glycerol <=> CMP + Diacylglyceryl-N-trimethyl-2-aminoethylphosphonate, EC 2.7.8.2
   1,2-Diacyl-sn-glycerol + CMP-N-trimethyl-2-aminoethylphosphonate <-> CMP + Diacylglyceryl-N-trimethyl-2-aminoethylphosphonate  (inside)
   Genes: TGME49_261760
   KEGG R04922

87. CTP + Phosphatidate <=> Diphosphate + CDP-diacylglycerol, EC 2.7.7.41
   Phosphatidate + CTP <-> Diphosphate + CDP-diacylglycerol  (inside)
   Genes: TGME49_263785 or TGME49_314690 or TGME49_281980
   KEGG R01799

88. CDP-diacylglycerol + myo-Inositol <=> CMP + 1-Phosphatidyl-D-myo-inositol, EC 2.7.8.11
   myo-Inositol + CDP-diacylglycerol <-> CMP + 1-Phosphatidyl-D-myo-inositol  (inside)
   Genes: TGME49_207710
   KEGG R01802

89. 1-Phosphatidyl-D-myo-inositol + H2O <=> Inositol 1-phosphate + 1,2-Diacyl-sn-glycerol, EC 3.1.4.11, 4.6.1.13, 3.1.4.3
   H2O + 1-Phosphatidyl-D-myo-inositol <-> Inositol 1-phosphate + 1,2-Diacyl-sn-glycerol  (inside)
   Genes: PIPLC [TGME49_248830]
   KEGG R03332

90. Phosphatidate + H2O <=> 1,2-Diacyl-sn-glycerol + Orthophosphate, EC 3.1.3.81, 3.1.3.4
   H2O + Phosphatidate <-> 1,2-Diacyl-sn-glycerol + Orthophosphate  (inside)
   Genes: TGME49_247360 or TGME49_230690
   KEGG R02239

91. Triacylglycerol + CoA <=> 1,2-Diacyl-sn-glycerol + Acyl-CoA, EC 2.3.1.20
   Triacylglycerol + CoA <-> 1,2-Diacyl-sn-glycerol + Acyl-CoA  (inside)
   Genes: TGME49_232730 or TGME49_275600
   KEGG R02251

92. Acyl-CoA + Sphinganine <=> CoA + Dihydroceramide, EC 2.3.1.297, 2.3.1.298, 2.3.1.299, 2.3.1.291, 2.3.1.24
   Sphinganine + Acyl-CoA <-> Dihydroceramide + CoA  (inside)
   Genes: TGME49_316450 or TGME49_283710
   KEGG R06517

93. Dihydroceramide + 2 Ferrocytochrome b5 + Oxygen + 2 H+ <=> N-Acylsphingosine + 2 Ferricytochrome b5 + 2 H2O, EC 1.14.19.17
   Oxygen + 2 H+ + 2 Ferrocytochrome b5 + Dihydroceramide <-> 2 H2O + 2 Ferricytochrome b5 + N-Acylsphingosine  (inside)
   Genes: TGME49_237200
   KEGG R06519

94. Acyl-CoA + Sphingosine <=> CoA + N-Acylsphingosine, EC 2.3.1.297, 2.3.1.298, 2.3.1.299, 2.3.1.291, 2.3.1.24
   Sphingosine + Acyl-CoA <-> N-Acylsphingosine + CoA  (inside)
   Genes: TGME49_283710 or TGME49_316450
   KEGG R01496

95. Sphingomyelin + H2O <=> N-Acylsphingosine + Choline phosphate, EC 3.1.4.12
   H2O + Sphingomyelin <-> Choline phosphate + N-Acylsphingosine  (inside)
   Genes: TGME49_249030 or TGME49_226072
   KEGG R02541

96. ATP + Choline <=> ADP + Choline phosphate, EC 2.7.1.32
   Choline + ATP <-> ADP + Choline phosphate  (inside)
   Genes: TGME49_320630
   KEGG R01021

97. CTP + Choline phosphate <=> Diphosphate + CDP-choline, EC 2.7.7.15
   Choline phosphate + CTP <-> Diphosphate + CDP-choline  (inside)
   Genes: TGME49_216930
   KEGG R01890

98. CDP-choline + 1-Alkyl-2-acetyl-sn-glycerol <=> CMP + 2-Acetyl-1-alkyl-sn-glycero-3-phosphocholine, EC 2.7.8.2
   1-Alkyl-2-acetyl-sn-glycerol + CDP-choline <-> CMP + 2-Acetyl-1-alkyl-sn-glycero-3-phosphocholine  (inside)
   Genes: TGME49_261760
   KEGG R04321

99. CDP-choline + 1-Alkenyl-2-acylglycerol <=> CMP + Plasmenylcholine, EC 2.7.8.22
   1-Alkenyl-2-acylglycerol + CDP-choline <-> CMP + Plasmenylcholine  (inside)
   Genes: TGME49_261760
   KEGG R03110

100. CDP-choline + 1,2-Diacyl-sn-glycerol <=> CMP + Phosphatidylcholine, EC 2.7.8.2
   CDP-choline + 1,2-Diacyl-sn-glycerol <-> CMP + Phosphatidylcholine  (inside)
   Genes: TGME49_261760
   KEGG R01321

101. Phosphatidylcholine + H2O <=> 1-Acyl-sn-glycero-3-phosphocholine + Arachidonate, EC 3.1.1.4
   H2O + Phosphatidylcholine <-> 1-Acyl-sn-glycero-3-phosphocholine + Arachidonate  (inside)
   Genes: TGME49_261230 or TGME49_309210 or TGME49_216680
   KEGG R01317

102. Arachidonate + Oxygen + NADPH + H+ <=> 11,12-EET + NADP+ + H2O, EC 1.14.14.1
   Oxygen + H+ + NADPH + Arachidonate <-> H2O + NADP+ + 11,12-EET  (inside)
   Genes: TGME49_315770
   KEGG R07050

103. Arachidonate + Oxygen + NADPH + H+ <=> 14,15-EET + NADP+ + H2O, EC 1.14.14.1
   Oxygen + H+ + NADPH + Arachidonate <-> H2O + NADP+ + 14,15-EET  (inside)
   Genes: TGME49_315770
   KEGG R07048

104. Arachidonate + [Reduced NADPH---hemoprotein reductase] + Oxygen <=> 19(S)-HETE + [Oxidized NADPH---hemoprotein reductase] + H2O, EC 1.14.14.80, 1.14.14.1
   Oxygen + Arachidonate + [Reduced NADPH---hemoprotein reductase] <-> H2O + [Oxidized NADPH---hemoprotein reductase] + 19(S)-HETE  (inside)
   Genes: TGME49_315770
   KEGG R07046

105. Retinoate + [Reduced NADPH---hemoprotein reductase] + Oxygen <=> all-trans-4-Hydroxyretinoic acid + [Oxidized NADPH---hemoprotein reductase] + H2O, EC 1.14.14.1
   Oxygen + Retinoate + [Reduced NADPH---hemoprotein reductase] <-> H2O + [Oxidized NADPH---hemoprotein reductase] + all-trans-4-Hydroxyretinoic acid  (inside)
   Genes: TGME49_315770
   KEGG R08392

106. Arachidonate + Oxygen + NADPH + H+ <=> 5,6-EET + NADP+ + H2O, EC 1.14.14.1
   Oxygen + H+ + NADPH + Arachidonate <-> H2O + 5,6-EET + NADP+  (inside)
   Genes: TGME49_315770
   KEGG R07052

107. Arachidonate + Oxygen + NADPH + H+ <=> 8,9-EET + NADP+ + H2O, EC 1.14.14.1
   Oxygen + H+ + NADPH + Arachidonate <-> H2O + 8,9-EET + NADP+  (inside)
   Genes: TGME49_315770
   KEGG R07051

108. Phosphatidylcholine + H2O <=> 1-Acyl-sn-glycero-3-phosphocholine + (9Z,12Z,15Z)-Octadecatrienoic acid, EC 3.1.1.4
   H2O + Phosphatidylcholine <-> (9Z,12Z,15Z)-Octadecatrienoic acid + 1-Acyl-sn-glycero-3-phosphocholine  (inside)
   Genes: TGME49_216680 or TGME49_261230 or TGME49_309210
   KEGG R07859

109. Phosphatidylcholine + H2O <=> 1-Acyl-sn-glycero-3-phosphocholine + Linoleate, EC 3.1.1.4
   H2O + Phosphatidylcholine <-> 1-Acyl-sn-glycero-3-phosphocholine + Linoleate  (inside)
   Genes: TGME49_309210 or TGME49_216680 or TGME49_261230
   KEGG R07064

110. Linoleate + Oxygen + NADPH + H+ <=> 12(13)-EpOME + NADP+ + H2O, EC 1.14.14.1
   Oxygen + H+ + NADPH + Linoleate <-> H2O + NADP+ + 12(13)-EpOME  (inside)
   Genes: TGME49_315770
   KEGG R07056

111. Linoleate + Oxygen + NADPH + H+ <=> 9(10)-EpOME + NADP+ + H2O, EC 1.14.14.1
   Oxygen + H+ + NADPH + Linoleate <-> H2O + NADP+ + 9(10)-EpOME  (inside)
   Genes: TGME49_315770
   KEGG R07055

112. sn-Glycerol 3-phosphate + Acyl-CoA <=> 1-Acyl-sn-glycerol 3-phosphate + CoA, EC 2.3.1.15
   sn-Glycerol 3-phosphate + Acyl-CoA <-> 1-Acyl-sn-glycerol 3-phosphate + CoA  (inside)
   Genes: TGME49_270910 or TGME49_256980
   KEGG R00851

113. Phosphatidate + CoA <=> 1-Acyl-sn-glycerol 3-phosphate + Acyl-CoA, EC 2.3.1.51
   Phosphatidate + CoA <-> 1-Acyl-sn-glycerol 3-phosphate + Acyl-CoA  (inside)
   Genes: TGME49_240860 or TGME49_297640
   KEGG R02241

114. Acyl-CoA + 1-Organyl-2-lyso-sn-glycero-3-phosphocholine <=> CoA + 1-Radyl-2-acyl-sn-glycero-3-phosphocholine, EC 2.3.1.63, 2.3.1.23
   Acyl-CoA + 1-Organyl-2-lyso-sn-glycero-3-phosphocholine <-> 1-Radyl-2-acyl-sn-glycero-3-phosphocholine + CoA  (inside)
   Genes: TGME49_223910 or TGME49_309210
   KEGG R03438

115. Triacylglycerol + H2O <=> 1,2-Diacyl-sn-glycerol + Fatty acid, EC 3.1.1.3
   H2O + Triacylglycerol <-> Fatty acid + 1,2-Diacyl-sn-glycerol  (inside)
   Genes: TGME49_238200 or TGME49_305140 or TGME49_250360 or TGME49_293240
   KEGG R02250

116. 1,2-Diacyl-sn-glycerol + H2O <=> 1-Acylglycerol + Fatty acid, EC 3.1.1.3
   H2O + 1,2-Diacyl-sn-glycerol <-> Fatty acid + 1-Acylglycerol  (inside)
   Genes: TGME49_305140 or TGME49_250360 or TGME49_293240 or TGME49_238200
   KEGG R02687

117. CMP-2-aminoethylphosphonate + 1,2-Diacyl-sn-glycerol <=> CMP + Diacylglyceryl-2-aminoethylphosphonate, EC 2.7.8.1
   1,2-Diacyl-sn-glycerol + CMP-2-aminoethylphosphonate <-> CMP + Diacylglyceryl-2-aminoethylphosphonate  (inside)
   Genes: TGME49_261760
   KEGG R04920

118. 1-Phosphatidyl-D-myo-inositol 4,5-bisphosphate + H2O <=> D-myo-Inositol 1,4,5-trisphosphate + 1,2-Diacyl-sn-glycerol, EC 3.1.4.11
   H2O + 1-Phosphatidyl-D-myo-inositol 4,5-bisphosphate <-> 1,2-Diacyl-sn-glycerol + D-myo-Inositol 1,4,5-trisphosphate  (inside)
   Genes: PIPLC [TGME49_248830]
   KEGG R03435

119. CDP-ethanolamine + 1,2-Diacyl-sn-glycerol <=> CMP + Phosphatidylethanolamine, EC 2.7.8.1
   1,2-Diacyl-sn-glycerol + CDP-ethanolamine <-> Phosphatidylethanolamine + CMP  (inside)
   Genes: TGME49_261760
   KEGG R02057

120. Phosphatidylserine <=> Phosphatidylethanolamine + CO2, EC 4.1.1.65
   Phosphatidylserine <-> Phosphatidylethanolamine + CO2  (inside)
   Genes: TGME49_269920 or TGME49_225550
   KEGG R02055

121. S-Adenosyl-L-methionine + Phosphatidylethanolamine <=> S-Adenosyl-L-homocysteine + Phosphatidyl-N-methylethanolamine, EC 2.1.1.17
   Phosphatidylethanolamine + S-Adenosyl-L-methionine <-> Phosphatidyl-N-methylethanolamine + S-Adenosyl-L-homocysteine  (inside)
   Genes: TGME49_247920
   KEGG R02056

122. Protein lysine + S-Adenosyl-L-methionine <=> Protein N6-methyl-L-lysine + S-Adenosyl-L-homocysteine, EC 2.1.1.354, 2.1.1.355, 2.1.1.356, 2.1.1.357, 2.1.1.369, 2.1.1.372, 2.1.1.370, 2.1.1.371, 2.1.1.359, 2.1.1.367, 2.1.1.368, 2.1.1.361, 2.1.1.364, 2.1.1.360, 2.1.1.59, 2.1.1.60
   Protein lysine + S-Adenosyl-L-methionine <-> Protein N6-methyl-L-lysine + S-Adenosyl-L-homocysteine  (inside)
   Genes: SET1 [TGME49_226810]
   KEGG R03875

123. S-Adenosyl-L-methionine + L-Homocysteine <=> S-Adenosyl-L-homocysteine + L-Methionine, EC 2.1.1.10
   S-Adenosyl-L-methionine + L-Homocysteine <-> L-Methionine + S-Adenosyl-L-homocysteine  (inside)
   Genes: TGME49_257750
   KEGG R00650

124. S-Adenosyl-L-methionine + Protein N6-methyl-L-lysine <=> S-Adenosyl-L-homocysteine + Protein N6,N6-dimethyl-L-lysine, EC 2.1.1.354, 2.1.1.355, 2.1.1.356, 2.1.1.357, 2.1.1.372, 2.1.1.370, 2.1.1.371, 2.1.1.359, 2.1.1.368, 2.1.1.362, 2.1.1.360, 2.1.1.59, 2.1.1.60
   S-Adenosyl-L-methionine + Protein N6-methyl-L-lysine <-> Protein N6,N6-dimethyl-L-lysine + S-Adenosyl-L-homocysteine  (inside)
   Genes: SET1 [TGME49_226810]
   KEGG R04866

125. S-Adenosyl-L-methionine + Protein N6,N6-dimethyl-L-lysine <=> S-Adenosyl-L-homocysteine + Protein N6,N6,N6-trimethyl-L-lysine, EC 2.1.1.354, 2.1.1.355, 2.1.1.356, 2.1.1.372, 2.1.1.359, 2.1.1.366, 2.1.1.360, 2.1.1.59, 2.1.1.60
   Protein N6,N6-dimethyl-L-lysine + S-Adenosyl-L-methionine <-> Protein N6,N6,N6-trimethyl-L-lysine + S-Adenosyl-L-homocysteine  (inside)
   Genes: SET1 [TGME49_226810]
   KEGG R04867

126. S-Adenosyl-L-methionine + 3-Demethylubiquinol <=> S-Adenosyl-L-homocysteine + Ubiquinol, EC 2.1.1.64
   S-Adenosyl-L-methionine + 3-Demethylubiquinol <-> Ubiquinol + S-Adenosyl-L-homocysteine  (inside)
   Genes: TGME49_266850
   KEGG R12657

127. S-Adenosyl-L-methionine + 2-Methoxy-6-all-trans-polyprenyl-1,4-benzoquinol <=> S-Adenosyl-L-homocysteine + 6-Methoxy-3-methyl-2-all-trans-polyprenyl-1,4-benzoquinol, EC 2.1.1.201
   2-Methoxy-6-all-trans-polyprenyl-1,4-benzoquinol + S-Adenosyl-L-methionine <-> 6-Methoxy-3-methyl-2-all-trans-polyprenyl-1,4-benzoquinol + S-Adenosyl-L-homocysteine  (inside)
   Genes: TGME49_295690
   KEGG R09737

128. S-Adenosyl-L-methionine + Carnosine <=> S-Adenosyl-L-homocysteine + beta-Alanyl-N(pi)-methyl-L-histidine, EC 2.1.1.22
   Carnosine + S-Adenosyl-L-methionine <-> S-Adenosyl-L-homocysteine + beta-Alanyl-N(pi)-methyl-L-histidine  (inside)
   Genes: TGME49_241150 or TGME49_301000
   KEGG R02144

129. S-Adenosyl-L-homocysteine + H2O <=> Adenosine + L-Homocysteine, EC 3.3.1.1
   H2O + S-Adenosyl-L-homocysteine <-> Adenosine + L-Homocysteine  (inside)
   Genes: TGME49_225050
   KEGG R00192

130. L-Homocysteine + H2O <=> Hydrogen sulfide + Ammonia + 2-Oxobutanoate, EC 4.4.1.2
   H2O + L-Homocysteine <-> 2-Oxobutanoate + Ammonia + Hydrogen sulfide  (inside)
   Genes: TGME49_312930
   KEGG R01283

131. 2-Oxobutanoate + Thiamin diphosphate <=> 2-(alpha-Hydroxypropyl)thiamine diphosphate + CO2, EC 1.2.4.4
   2-Oxobutanoate + Thiamin diphosphate <-> 2-(alpha-Hydroxypropyl)thiamine diphosphate + CO2  (inside)
   Genes: TGME49_314400 or TGME49_292100 or TGME49_239490
   KEGG R10996

132. L-Cystathionine + H2O <=> L-Cysteine + Ammonia + 2-Oxobutanoate, EC 4.4.1.1
   H2O + L-Cystathionine <-> 2-Oxobutanoate + Ammonia + L-Cysteine  (inside)
   Genes: TGME49_312930
   KEGG R01001

133. [Enzyme]-cysteine + L-Cysteine <=> [Enzyme]-S-sulfanylcysteine + L-Alanine, EC 2.8.1.7
   L-Cysteine + [Enzyme]-cysteine <-> L-Alanine + [Enzyme]-S-sulfanylcysteine  (inside)
   Genes: TGME49_300120 or TGME49_216170 or TGME49_211090 or TGME49_328400
   KEGG R07460

134. Pimeloyl-[acyl-carrier protein] + L-Alanine <=> 8-Amino-7-oxononanoate + Acyl-carrier protein + CO2, EC 2.3.1.47
   Pimeloyl-[acyl-carrier protein] + L-Alanine <-> Acyl-carrier protein + 8-Amino-7-oxononanoate + CO2  (inside)
   Genes: TGME49_290980 or TGME49_290970
   KEGG R10124

135. Acetyl-[acyl-carrier protein] + Malonyl-[acyl-carrier protein] <=> Acetoacetyl-[acp] + CO2 + Acyl-carrier protein, EC 2.3.1.179, 2.3.1.86, 2.3.1.85, 2.3.1.41
   Acetyl-[acyl-carrier protein] + Malonyl-[acyl-carrier protein] <-> Acyl-carrier protein + Acetoacetyl-[acp] + CO2  (inside)
   Genes: TGME49_293590
   KEGG R04355

136. Butyryl-[acp] + Malonyl-[acyl-carrier protein] <=> 3-Oxohexanoyl-[acp] + CO2 + Acyl-carrier protein, EC 2.3.1.179, 2.3.1.86, 2.3.1.85, 2.3.1.41
   Butyryl-[acp] + Malonyl-[acyl-carrier protein] <-> Acyl-carrier protein + 3-Oxohexanoyl-[acp] + CO2  (inside)
   Genes: TGME49_293590
   KEGG R04952

137. Malonyl-CoA + Acyl-carrier protein <=> CoA + Malonyl-[acyl-carrier protein], EC 2.3.1.86, 2.3.1.85, 2.3.1.39
   Acyl-carrier protein + Malonyl-CoA <-> Malonyl-[acyl-carrier protein] + CoA  (inside)
   Genes: TGME49_225990
   KEGG R01626

138. Tetradecanoyl-[acp] + Malonyl-[acyl-carrier protein] <=> 3-Oxohexadecanoyl-[acp] + CO2 + Acyl-carrier protein, EC 2.3.1.179, 2.3.1.86, 2.3.1.85, 2.3.1.41
   Tetradecanoyl-[acp] + Malonyl-[acyl-carrier protein] <-> 3-Oxohexadecanoyl-[acp] + Acyl-carrier protein + CO2  (inside)
   Genes: TGME49_293590
   KEGG R04968

139. Octanoyl-[acp] + Lipoyl-carrier protein E2 <=> [Lipoyl-carrier protein E2]-N6-octanoyl-L-lysine + Acyl-carrier protein, EC 2.3.1.181
   Lipoyl-carrier protein E2 + Octanoyl-[acp] <-> Acyl-carrier protein + [Lipoyl-carrier protein E2]-N6-octanoyl-L-lysine  (inside)
   Genes: TGME49_315640
   KEGG R12427

140. Octanoyl-[acp] + Glycine cleavage system H <=> [Glycine cleavage system H]-N6-octanoyl-L-lysine + Acyl-carrier protein, EC 2.3.1.181
   Glycine cleavage system H + Octanoyl-[acp] <-> Acyl-carrier protein + [Glycine cleavage system H]-N6-octanoyl-L-lysine  (inside)
   Genes: TGME49_315640
   KEGG R12428

141. Glutaryl-[acp] methyl ester + Malonyl-[acyl-carrier protein] <=> 3-Ketopimeloyl-[acp] methyl ester + CO2 + Acyl-carrier protein, EC 2.3.1.179, 2.3.1.41
   Malonyl-[acyl-carrier protein] + Glutaryl-[acp] methyl ester <-> 3-Ketopimeloyl-[acp] methyl ester + Acyl-carrier protein + CO2  (inside)
   Genes: TGME49_293590
   KEGG R10119

142. Dodecanoyl-[acyl-carrier protein] + Malonyl-[acyl-carrier protein] <=> 3-Oxotetradecanoyl-[acp] + CO2 + Acyl-carrier protein, EC 2.3.1.179, 2.3.1.86, 2.3.1.85, 2.3.1.41
   Malonyl-[acyl-carrier protein] + Dodecanoyl-[acyl-carrier protein] <-> Acyl-carrier protein + 3-Oxotetradecanoyl-[acp] + CO2  (inside)
   Genes: TGME49_293590
   KEGG R04726

143. Hexanoyl-[acp] + Malonyl-[acyl-carrier protein] <=> 3-Oxooctanoyl-[acp] + CO2 + Acyl-carrier protein, EC 2.3.1.179, 2.3.1.86, 2.3.1.85, 2.3.1.41
   Hexanoyl-[acp] + Malonyl-[acyl-carrier protein] <-> 3-Oxooctanoyl-[acp] + Acyl-carrier protein + CO2  (inside)
   Genes: TGME49_293590
   KEGG R04957

144. Acyl-[acyl-carrier protein] + Malonyl-[acyl-carrier protein] <=> 3-Oxoacyl-[acyl-carrier protein] + CO2 + Acyl-carrier protein, EC 2.3.1.179, 2.3.1.41
   Malonyl-[acyl-carrier protein] + Acyl-[acyl-carrier protein] <-> Acyl-carrier protein + 3-Oxoacyl-[acyl-carrier protein] + CO2  (inside)
   Genes: TGME49_293590
   KEGG R02768

145. Decanoyl-[acp] + Malonyl-[acyl-carrier protein] <=> 3-Oxododecanoyl-[acp] + CO2 + Acyl-carrier protein, EC 2.3.1.179, 2.3.1.86, 2.3.1.85, 2.3.1.41
   Decanoyl-[acp] + Malonyl-[acyl-carrier protein] <-> Acyl-carrier protein + 3-Oxododecanoyl-[acp] + CO2  (inside)
   Genes: TGME49_293590
   KEGG R04963

146. Malonyl-[acp] methyl ester + Malonyl-[acyl-carrier protein] <=> 3-Ketoglutaryl-[acp] methyl ester + CO2 + Acyl-carrier protein, EC 2.3.1.179, 2.3.1.41
   Malonyl-[acp] methyl ester + Malonyl-[acyl-carrier protein] <-> Acyl-carrier protein + 3-Ketoglutaryl-[acp] methyl ester + CO2  (inside)
   Genes: TGME49_293590
   KEGG R10115

147. Octanoyl-[acp] + Malonyl-[acyl-carrier protein] <=> 3-Oxodecanoyl-[acp] + CO2 + Acyl-carrier protein, EC 2.3.1.179, 2.3.1.86, 2.3.1.85, 2.3.1.41
   Malonyl-[acyl-carrier protein] + Octanoyl-[acp] <-> Acyl-carrier protein + CO2 + 3-Oxodecanoyl-[acp]  (inside)
   Genes: TGME49_293590
   KEGG R04960

148. (3R)-3-Hydroxydecanoyl-[acyl-carrier protein] + NADP+ <=> 3-Oxodecanoyl-[acp] + NADPH, EC 1.1.1.100, 2.3.1.86, 2.3.1.85
   NADP+ + (3R)-3-Hydroxydecanoyl-[acyl-carrier protein] <-> NADPH + 3-Oxodecanoyl-[acp]  (inside)
   Genes: TGME49_217740
   KEGG R04534

149. 3-Ketoglutaryl-[acp] methyl ester + NADPH + H+ <=> 3-Hydroxyglutaryl-[acp] methyl ester + NADP+, EC 1.1.1.100
   H+ + 3-Ketoglutaryl-[acp] methyl ester + NADPH <-> NADP+ + 3-Hydroxyglutaryl-[acp] methyl ester  (inside)
   Genes: TGME49_217740
   KEGG R10116

150. 3-Hydroxyglutaryl-[acp] methyl ester <=> Enoylglutaryl-[acp] methyl ester + H2O, EC 4.2.1.59
   3-Hydroxyglutaryl-[acp] methyl ester <-> H2O + Enoylglutaryl-[acp] methyl ester  (inside)
   Genes: TGME49_321570
   KEGG R10117

151. (R)-3-Hydroxydodecanoyl-[acp] + NADP+ <=> 3-Oxododecanoyl-[acp] + NADPH + H+, EC 1.1.1.100, 2.3.1.86, 2.3.1.85
   NADP+ + (R)-3-Hydroxydodecanoyl-[acp] <-> H+ + 3-Oxododecanoyl-[acp] + NADPH  (inside)
   Genes: TGME49_217740
   KEGG R04964

Subsystem: Metabolic pathways